A KEGG organism pathway
Organism: Salmonella enterica subsp. enterica serovar Typhi Ty2 (Prokaryotes > Bacteria > Enterobacteria > Salmonella)
Derived from the reference map by orthology, which does not show that the pathway is active here.

[Interactions and regulation (reference wiring, genes placed by orthology)]
cheA activates cheY, cheB and t0549 [cheV] by phosphorylation.
cheB activates and inhibits tar/cheM/t3945 [mcp] and air by demethylation.
air activates the complex of cheW + cheA.
tar/cheM/t3945 [mcp] activates the complex of cheW + cheA.
cheY acts indirectly on the complex of fliN + fliM + fliG.
The complex of fliN + fliM + fliG acts indirectly on the complex of motA + motB.
cheR activates and inhibits tar/cheM/t3945 [mcp] and air by methylation.
cheZ inhibits cheY by dephosphorylation.
fliN inhibits cheY by dephosphorylation.
Maltose activates malE.
malE activates tar/cheM.
tar/cheM activates the complex of cheW + cheA.
D-Ribose activates rbsB.
D-Galactose activates mglB.
Dipeptide activates dppA.
L-Aspartate activates tar/cheM.

[Genes]
t3945: methyl-accepting chemotaxis citrate transducer [K03406]
tar (t0958): methyl-accepting chemotaxis protein II [K05875]
cheM (t3136): methyl-accepting chemotaxis protein II [K05875]
air (t3137): aerotaxis receptor protein [K03776]
malE (t4135): periplasmic maltose-binding protein [K10108]
rbsB (t3635): D-ribose-binding periplasmic protein [K10439]
mglB (t0665): D-galactose-binding periplasmic protein precursor [K10540]
dppA (t3885): periplasmic dipeptide transport protein precursor [K12368]
cheA (t0956): chemotaxis protein CheA [K03407; EC 2.7.13.3]
cheW (t0957): purine binding chemotaxis protein [K03408]
cheY (t0961): chemotaxis protein CheY [K03413]
cheZ (t0962): chemotaxis protein CheZ [K03414]
cheB (t0960): glutamate methylesterase [K03412; EC 3.1.1.61, 3.5.1.44]
t0549: putative receptor/regulator protein [K03415]
cheR (t0959): chemotaxis protein methyltransferase [K00575; EC 2.1.1.80]
fliG (t0907): flagellar motor switch protein FliG [K02410]
fliM (t0901): flagellar motor switch protein FliM [K02416]
fliN (t0900): flagellar motor switch protein FliN [K02417]
motA (t0954): motility protein A [K02556]
motB (t0955): motility protein B [K02557]

This pathway is Bacterial chemotaxis - Salmonella enterica subsp. enterica serovar Typhi Ty2.
KEGG pathway stt02030
Class: Cellular Processes > Cell motility

Chemotaxis is the process by which cells sense chemical gradients in their environment and then move towards more favorable conditions. In chemotaxis, events at the receptors control autophosphorylation of the CheA histidine kinase, and the phosphohistidine is the substrate for the response regulator CheY, which catalyzes the transfer of the phosphoryl group to a conserved aspartate. The resulting CheY-P can interact with the switch mechanism in the motor. This interaction causes a change in behavior, such as in direction or speed of rotation of flagella.
